# Metabolic pathways - Nocardia terpenica (part 4 of 11)
KEGG pathway ntp01100
Organism: Nocardia terpenica (Prokaryotes > Bacteria > Actinomycetota > Nocardia)
The steps and any description are KEGG's general ones. This genome's genes are matched to them by orthology.

## Assimilatory sulfate reduction, sulfate => H2S (module M00176, complete in this genome)
4. Sulfite <=> Hydrogen sulfide. Hydrogen sulfide + 3 NADP+ + 3 H2O <=> Sulfite + 3 NADPH + 3 H+ (R00858, EC 1.8.1.2). Catalysed by sulfite reductase (NADPH) flavoprotein alpha-component: CRH09_36705. Alternatively: Hydrogen sulfide + 6 Oxidized ferredoxin + 3 H2O <=> Sulfite + 6 Reduced ferredoxin + 6 H+ (R00859, EC 1.8.7.1). Catalysed by sulfite reductase (ferredoxin): CRH09_10765.

## Betaine biosynthesis, choline => betaine (module M00555, complete in this genome)
1. Choline <=> Betaine aldehyde. Choline + Acceptor <=> Betaine aldehyde + Reduced acceptor (R01025, EC 1.1.99.1). Catalysed by choline dehydrogenase: betA (CRH09_17805). Alternatively: Choline + Oxygen <=> Betaine aldehyde + Hydrogen peroxide (R01022, EC 1.1.3.17). Catalysed by choline oxidase: CRH09_09050.
2. Betaine aldehyde <=> Betaine. Betaine aldehyde + NAD+ + H2O <=> Betaine + NADH + 2 H+ (R02565, EC 1.2.1.8). Catalysed by betaine-aldehyde dehydrogenase: CRH09_07655, CRH09_09040, CRH09_26110. Alternatively: Betaine aldehyde + NADP+ + H2O <=> Betaine + NADPH + 2 H+ (R02566, EC 1.2.1.8). Catalysed by betaine-aldehyde dehydrogenase: CRH09_07655, CRH09_09040, CRH09_26110. Alternatively: Betaine aldehyde + Oxygen + H2O <=> Betaine + Hydrogen peroxide (R08211, EC 1.1.3.17). Catalysed by choline oxidase: CRH09_09050.

## Fatty acid biosynthesis, initiation (module M00082, complete in this genome)
1. Acetyl-CoA <=> Malonyl-CoA. Reaction R00742 (CRH09_32415, CRH09_06545, CRH09_11625), as in step 1 of module M00885.
2. Malonyl-CoA <=> Malonyl-[acyl-carrier protein]. Reaction R01626 (CRH09_11640, CRH09_08550), as in step 2 of module M00885.
3. From the substrate of step 1: Acetyl-CoA <=> Acetyl-[acyl-carrier protein]. Acetyl-CoA + Acyl-carrier protein <=> CoA + Acetyl-[acyl-carrier protein] (R01624, EC 2.3.1.-). Catalysed by fatty acid synthase, bacteria type: CRH09_08550.
4. Acetyl-[acyl-carrier protein] + Malonyl-[acyl-carrier protein] <=> Acetoacetyl-[acp]. Reaction R04355 (CRH09_04850, CRH09_04855, CRH09_05265, CRH09_09525, CRH09_21885, CRH09_21890, CRH09_08550), as in step 1 of module M00083.
* Alternative to steps 3-4: Acetyl-CoA + Malonyl-[acyl-carrier protein] <=> Acetoacetyl-[acp]. Acetyl-CoA + Malonyl-[acyl-carrier protein] <=> Acetoacetyl-[acp] + CoA + CO2 (R10707, EC 2.3.1.180). Catalysed by 3-oxoacyl-[acyl-carrier-protein] synthase III: CRH09_04865, CRH09_11555, CRH09_29050, CRH09_30015, CRH09_30030, CRH09_38690.

## Galactofuranan biosynthesis, decaprenyl phosphate + UDP-GlcNAc (+ dTDP-Rha/UDP-Galf) => GL-5 (module M00888, complete in this genome)
1. Decaprenol phosphate + UDP-N-acetyl-D-glucosamine <=> GlcNAc-pyrophosphoryldecaprenol. UDP-N-acetyl-D-glucosamine + Decaprenol phosphate <=> UMP + GlcNAc-pyrophosphoryldecaprenol (R12075, EC 2.7.8.35). Catalysed by UDP-GlcNAc:undecaprenyl-phosphate/decaprenyl-phosphate GlcNAc-1-phosphate transferase: CRH09_07075.
2. GlcNAc-pyrophosphoryldecaprenol + dTDP-L-rhamnose <=> Rhamnosyl-N-acetyl-glucosaminyl-decaprenyl diphosphate. dTDP-L-rhamnose + GlcNAc-pyrophosphoryldecaprenol <=> dTDP + Rhamnosyl-N-acetyl-glucosaminyl-decaprenyl diphosphate (R12077, EC 2.4.1.289). Catalysed by N-acetylglucosaminyl-diphospho-decaprenol L-rhamnosyltransferase: CRH09_32680, CRH09_39080.
3. Rhamnosyl-N-acetyl-glucosaminyl-decaprenyl diphosphate + UDP-alpha-D-galactofuranose <=> Glycolipid 3. UDP-alpha-D-galactofuranose + Rhamnosyl-N-acetyl-glucosaminyl-decaprenyl diphosphate <=> UDP + Glycolipid 3 (R12078, EC 2.4.1.287). Catalysed by rhamnopyranosyl-N-acetylglucosaminyl-diphospho-decaprenol beta-1,3/1,4-galactofuranosyltransferase: CRH09_00985.
4. Glycolipid 3 <=> Glycolipid 4. UDP-alpha-D-galactofuranose + Glycolipid 3 <=> UDP + Glycolipid 4 (R12079, EC 2.4.1.287). Catalysed by rhamnopyranosyl-N-acetylglucosaminyl-diphospho-decaprenol beta-1,3/1,4-galactofuranosyltransferase: CRH09_00985.
5. Glycolipid 4 <=> Glycolipid 5. UDP-alpha-D-galactofuranose + Glycolipid 4 <=> UDP + Glycolipid 5 (R12080, EC 2.4.1.288). Catalysed by galactofuranosylgalactofuranosylrhamnosyl-N-acetylglucosaminyl-diphospho-decaprenol beta-1,5/1,6-galactofuranosyltransferase: CRH09_00770, CRH09_00965.

## GABA (gamma-Aminobutyrate) shunt (module M00027, complete in this genome)
1. L-Glutamate <=> 4-Aminobutanoate. L-Glutamate <=> 4-Aminobutanoate + CO2 (R00261, EC 4.1.1.15). Catalysed by glutamate decarboxylase: CRH09_03705.
2. 4-Aminobutanoate <=> Succinate semialdehyde. 4-Aminobutanoate + 2-Oxoglutarate <=> Succinate semialdehyde + L-Glutamate (R01648, EC 2.6.1.19). Catalysed by 4-aminobutyrate aminotransferase: CRH09_25835; 4-aminobutyrate aminotransferase / (S)-3-amino-2-methylpropionate transaminase / 5-aminovalerate transaminase: gabT (CRH09_07665).
3. Succinate semialdehyde <=> Succinate. Succinate semialdehyde + NAD+ + H2O <=> Succinate + NADH + H+ (R00713, EC 1.2.1.16, 1.2.1.24). Catalysed by succinate-semialdehyde dehydrogenase / glutarate-semialdehyde dehydrogenase: gabD2 (CRH09_02460), CRH09_07670, gabD2 (CRH09_16880), CRH09_18200, CRH09_25830, CRH09_26930, CRH09_35635; succinate-semialdehyde dehydrogenase: CRH09_32495. Alternatively: Succinate semialdehyde + NADP+ + H2O <=> Succinate + NADPH + H+ (R00714, EC 1.2.1.16, 1.2.1.79). Catalysed by succinate-semialdehyde dehydrogenase / glutarate-semialdehyde dehydrogenase: gabD2, CRH09_07670, CRH09_18200, CRH09_25830, CRH09_26930, CRH09_35635; succinate-semialdehyde dehydrogenase: CRH09_32495.

## Methionine degradation (module M00035, complete in this genome)
1. L-Methionine <=> S-Adenosyl-L-methionine. Orthophosphate + Diphosphate + S-Adenosyl-L-methionine <=> ATP + L-Methionine + H2O (R00177, EC 2.5.1.6). Catalysed by S-adenosylmethionine synthetase: CRH09_22435.
2. S-Adenosyl-L-methionine <=> S-Adenosyl-L-homocysteine. S-Adenosyl-L-methionine + DNA cytosine <=> S-Adenosyl-L-homocysteine + 5-Methylcytosine in DNA (R04858, EC 2.1.1.37). Catalysed by DNA (cytosine-5)-methyltransferase 1: CRH09_01090, CRH09_01595, CRH09_30515.
3. S-Adenosyl-L-homocysteine <=> L-Homocysteine. S-Adenosyl-L-homocysteine + H2O <=> Adenosine + L-Homocysteine (R00192, EC 3.13.2.1). Catalysed by adenosylhomocysteinase: CRH09_27555, CRH09_32585.
4. L-Serine + L-Homocysteine <=> L-Cystathionine. L-Serine + L-Homocysteine <=> L-Cystathionine + H2O (R01290, EC 4.2.1.22). Catalysed by cystathionine beta-synthase: CRH09_34210, CRH09_34605.

## Adenine ribonucleotide biosynthesis, IMP => ADP,ATP (module M00049, complete in this genome)
1. IMP <=> N6-(1,2-Dicarboxyethyl)-AMP. GTP + IMP + L-Aspartate <=> GDP + Orthophosphate + N6-(1,2-Dicarboxyethyl)-AMP (R01135, EC 6.3.4.4). Catalysed by adenylosuccinate synthase: CRH09_37870.
2. N6-(1,2-Dicarboxyethyl)-AMP <=> AMP. N6-(1,2-Dicarboxyethyl)-AMP <=> Fumarate + AMP (R01083, EC 4.3.2.2). Catalysed by adenylosuccinate lyase: CRH09_03665, CRH09_08330.
3. AMP <=> ADP. ATP + AMP <=> 2 ADP (R00127, EC 2.7.4.3). Catalysed by adenylate kinase: CRH09_05400.
4. ADP <=> ATP. ATP + NDP <=> ADP + Nucleoside triphosphate (R00331, EC 2.7.4.6). Catalysed by nucleoside-diphosphate kinase: CRH09_10085.

## UDP-Glc biosynthesis, Glc => UDP-Glc (module M00549, complete in this genome)
1. alpha-D-Glucose <=> alpha-D-Glucose 6-phosphate. Reaction R01786 (CRH09_12525, CRH09_37045, CRH09_37335), as in step 1 of module M00001. Alternatively: Reaction R02189 (CRH09_24515), as in step 1 of module M00001.
2. alpha-D-Glucose 6-phosphate <=> D-Glucose 1-phosphate. D-Glucose 1-phosphate <=> alpha-D-Glucose 6-phosphate (R00959, EC 5.4.2.2). Catalysed by phosphoglucomutase: CRH09_31135.
3. D-Glucose 1-phosphate <=> UDP-glucose. UTP + D-Glucose 1-phosphate <=> Diphosphate + UDP-glucose (R00289, EC 2.7.7.9). Catalysed by UTP--glucose-1-phosphate uridylyltransferase: CRH09_12770, CRH09_35450.

## Glycine cleavage system (module M00621, complete in this genome)
1. Glycine + Lipoylprotein <=> [Protein]-S8-aminomethyldihydrolipoyllysine + CO2 (R03425, EC 1.4.4.2). Catalysed by glycine cleavage system P protein (glycine dehydrogenase): gcvP (CRH09_16575).
2. [Protein]-S8-aminomethyldihydrolipoyllysine + Tetrahydrofolate <=> Dihydrolipoylprotein + 5,10-Methylenetetrahydrofolate + Ammonia (R04125, EC 2.1.2.10). Catalysed by glycine cleavage system T protein (aminomethyltransferase): gcvT (CRH09_12315).
3. Dihydrolipoylprotein <=> Lipoylprotein. Dihydrolipoylprotein + NAD+ <=> Lipoylprotein + NADH + H+ (R03815, EC 1.8.1.4). Catalysed by dihydrolipoyl dehydrogenase: lpdA.
4. From the substrate of step 2: Glycine + Tetrahydrofolate <=> Ammonia + 5,10-Methylenetetrahydrofolate. Glycine + Tetrahydrofolate + NAD+ <=> 5,10-Methylenetetrahydrofolate + Ammonia + CO2 + NADH + H+ (R01221, EC 1.4.1.27). Catalysed by glycine cleavage system P protein (glycine dehydrogenase): gcvP; dihydrolipoyl dehydrogenase: lpdA; glycine cleavage system T protein (aminomethyltransferase): gcvT; glycine cleavage system H protein: gcvH (CRH09_16550), CRH09_17855.

## Galactose degradation, Leloir pathway, galactose => alpha-D-glucose-1P (module M00632, complete in this genome)
1. D-Galactose <=> alpha-D-Galactose (R10619, EC 5.1.3.3). Catalysed by aldose 1-epimerase: CRH09_35380.
2. alpha-D-Galactose <=> alpha-D-Galactose 1-phosphate. ATP + alpha-D-Galactose <=> ADP + alpha-D-Galactose 1-phosphate (R01092, EC 2.7.1.6). Catalysed by galactokinase: galK (CRH09_29040).
3. alpha-D-Galactose 1-phosphate + UDP-glucose <=> UDP-alpha-D-galactose + D-Glucose 1-phosphate. UDP-glucose + alpha-D-Galactose 1-phosphate <=> D-Glucose 1-phosphate + UDP-alpha-D-galactose (R00955, EC 2.7.7.12). Catalysed by UDPglucose--hexose-1-phosphate uridylyltransferase: galT (CRH09_29035).
4. UDP-alpha-D-galactose <=> UDP-glucose. UDP-glucose <=> UDP-alpha-D-galactose (R00291, EC 5.1.3.2). Catalysed by UDP-glucose 4-epimerase: galE (CRH09_14545), galE (CRH09_24685), CRH09_29460, CRH09_36970.

## Leucine biosynthesis, 2-oxoisovalerate => 2-oxoisocaproate (module M00432, complete in this genome)
1. 3-Methyl-2-oxobutanoic acid + Acetyl-CoA <=> alpha-Isopropylmalate. alpha-Isopropylmalate + CoA <=> Acetyl-CoA + 3-Methyl-2-oxobutanoic acid + H2O (R01213, EC 2.3.3.13). Catalysed by 2-isopropylmalate synthase: leuA (CRH09_02255).
2. alpha-Isopropylmalate => (2R,3S)-3-Isopropylmalate. alpha-Isopropylmalate <=> 2-Isopropylmaleate + H2O (R03968, EC 4.2.1.33). Catalysed by 3-isopropylmalate/(R)-2-methylmalate dehydratase large subunit: leuC (CRH09_28335); 3-isopropylmalate/(R)-2-methylmalate dehydratase small subunit: leuD (CRH09_28330). Then: (2R,3S)-3-Isopropylmalate <=> 2-Isopropylmaleate + H2O (R04001, EC 4.2.1.33). Catalysed by 3-isopropylmalate/(R)-2-methylmalate dehydratase large subunit: leuC; 3-isopropylmalate/(R)-2-methylmalate dehydratase small subunit: leuD.
3. (2R,3S)-3-Isopropylmalate <=> 4-Methyl-2-oxopentanoate. (2R,3S)-3-Isopropylmalate + NAD+ <=> (2S)-2-Isopropyl-3-oxosuccinate + NADH + H+ (R04426, EC 1.1.1.85). Catalysed by 3-isopropylmalate dehydrogenase: CRH09_13365, CRH09_28380. Then: 4-Methyl-2-oxopentanoate + CO2 <=> (2S)-2-Isopropyl-3-oxosuccinate (R01652). Non-enzymatic.

## dTDP-L-Rha biosynthesis, Glc-1P => dTDP-L-Rha (module M00793, complete in this genome)
1. D-Glucose 1-phosphate <=> dTDP-glucose. dTTP + D-Glucose 1-phosphate <=> Diphosphate + dTDP-glucose (R02328, EC 2.7.7.24). Catalysed by glucose-1-phosphate thymidylyltransferase: rfbA (CRH09_00925), rfbA (CRH09_08250).
2. dTDP-glucose <=> dTDP-4-oxo-6-deoxy-D-glucose. dTDP-glucose <=> dTDP-4-oxo-6-deoxy-D-glucose + H2O (R06513, EC 4.2.1.46). Catalysed by dTDP-glucose 4,6-dehydratase: rfbB (CRH09_00945), rfbB (CRH09_20440).
3. dTDP-4-oxo-6-deoxy-D-glucose <=> dTDP-4-dehydro-beta-L-rhamnose (R06514, EC 5.1.3.13). Catalysed by dTDP-4-dehydrorhamnose 3,5-epimerase: CRH09_00920, rfbC (CRH09_20655).
4. dTDP-4-dehydro-beta-L-rhamnose <=> dTDP-L-rhamnose. dTDP-L-rhamnose + NADP+ <=> dTDP-4-dehydro-beta-L-rhamnose + NADPH + H+ (R02777, EC 1.1.1.133). Catalysed by dTDP-4-dehydrorhamnose reductase: rfbD (CRH09_32685).

## Glycogen biosynthesis, glucose-1P => glycogen/starch (module M00854, complete in this genome)
1. D-Glucose 1-phosphate <=> UDP-glucose. Reaction R00289 (CRH09_12770, CRH09_35450), as in step 3 of module M00549.
2. UDP-glucose <=> Amylose. UDP-glucose + Amylose <=> UDP + Amylose (R00292, EC 2.4.1.11). Catalysed by glycogen synthase: CRH09_28715.
3. From the substrate of step 1: D-Glucose 1-phosphate <=> ADP-glucose. ATP + D-Glucose 1-phosphate <=> Diphosphate + ADP-glucose (R00948, EC 2.7.7.27). Catalysed by glucose-1-phosphate adenylyltransferase: glgC (CRH09_33365).
4. ADP-glucose <=> Amylose. Reaction R02421. No gene is listed for this step.
5. Amylose <=> Starch (R02110, EC 2.4.1.18). Catalysed by 1,4-alpha-glucan branching enzyme: CRH09_07195; 1,4-alpha-glucan branching enzyme: CRH09_28720.

## Lipoic acid biosynthesis, plants and bacteria, octanoyl-ACP => dihydrolipoyl-E2/H (module M00881, complete in this genome)
1. Octanoyl-[acp] <=> [Lipoyl-carrier protein E2]-N6-octanoyl-L-lysine. Octanoyl-[acp] + Lipoyl-carrier protein E2 <=> [Lipoyl-carrier protein E2]-N6-octanoyl-L-lysine + Acyl-carrier protein (R12427, EC 2.3.1.181). Catalysed by lipoyl(octanoyl) transferase: CRH09_12285, lipB (CRH09_17585).
2. [Lipoyl-carrier protein E2]-N6-octanoyl-L-lysine <=> Enzyme N6-(dihydrolipoyl)lysine. [Lipoyl-carrier protein E2]-N6-octanoyl-L-lysine + [Fe-S] cluster scaffold protein carrying a [4Fe-4S]2+ cluster + 2 S-Adenosyl-L-methionine + 2 Reduced [2Fe-2S] ferredoxin + 8 H+ <=> Enzyme N6-(dihydrolipoyl)lysine + [Fe-S] cluster scaffold protein + 2 Hydrogen sulfide + 4 Fe2+ + 2 L-Methionine + 2 5'-Deoxyadenosine + 2 Oxidized [2Fe-2S] ferredoxin (R12423, EC 2.8.1.8). Catalysed by lipoyl synthase: lipA (CRH09_12280).
3. From the substrate of step 1: Octanoyl-[acp] <=> [Glycine cleavage system H]-N6-octanoyl-L-lysine. Octanoyl-[acp] + Glycine cleavage system H <=> [Glycine cleavage system H]-N6-octanoyl-L-lysine + Acyl-carrier protein (R12428, EC 2.3.1.181). Catalysed by lipoyl(octanoyl) transferase: CRH09_12285, lipB.
4. [Glycine cleavage system H]-N6-octanoyl-L-lysine <=> Dihydrolipoylprotein. [Glycine cleavage system H]-N6-octanoyl-L-lysine + [Fe-S] cluster scaffold protein carrying a [4Fe-4S]2+ cluster + 2 S-Adenosyl-L-methionine + 2 Reduced [2Fe-2S] ferredoxin + 8 H+ <=> Dihydrolipoylprotein + [Fe-S] cluster scaffold protein + 2 Hydrogen sulfide + 4 Fe2+ + 2 L-Methionine + 2 5'-Deoxyadenosine + 2 Oxidized [2Fe-2S] ferredoxin (R12424, EC 2.8.1.8). Catalysed by lipoyl synthase: lipA.

## Proline metabolism (module M00972, complete in this genome)
1. L-Ornithine <=> L-Glutamate 5-semialdehyde. L-Ornithine + 2-Oxoglutarate <=> L-Glutamate 5-semialdehyde + L-Glutamate (R00667, EC 2.6.1.13). Catalysed by ornithine--oxo-acid transaminase: CRH09_23925.
2. L-Glutamate 5-semialdehyde <=> (S)-1-Pyrroline-5-carboxylate. L-Glutamate 5-semialdehyde <=> (S)-1-Pyrroline-5-carboxylate + H2O (R03314). Non-enzymatic.
3. (S)-1-Pyrroline-5-carboxylate <=> L-Proline. L-Proline + NAD+ <=> (S)-1-Pyrroline-5-carboxylate + NADH + H+ (R01248, EC 1.5.1.2). Catalysed by pyrroline-5-carboxylate reductase: CRH09_36985. Alternatively: L-Proline + NADP+ <=> (S)-1-Pyrroline-5-carboxylate + NADPH + H+ (R01251, EC 1.5.1.2). Catalysed by pyrroline-5-carboxylate reductase: CRH09_36985.
4. L-Proline <=> (S)-1-Pyrroline-5-carboxylate. L-Proline + Quinone <=> (S)-1-Pyrroline-5-carboxylate + Hydroquinone (R01253, EC 1.5.5.2). Catalysed by proline dehydrogenase: CRH09_12745, CRH09_33475.

## Serine biosynthesis, glycerate-3P => serine (module M00020, complete in this genome)
1. 3-Phospho-D-glycerate <=> 3-Phosphonooxypyruvate. 3-Phospho-D-glycerate + NAD+ <=> 3-Phosphonooxypyruvate + NADH + H+ (R01513, EC 1.1.1.95). Catalysed by D-3-phosphoglycerate dehydrogenase / 2-oxoglutarate reductase: CRH09_19440, CRH09_28385.
2. 3-Phosphonooxypyruvate <=> O-Phospho-L-serine. O-Phospho-L-serine + 2-Oxoglutarate <=> 3-Phosphonooxypyruvate + L-Glutamate (R04173, EC 2.6.1.52). Catalysed by phosphoserine aminotransferase: CRH09_04210.
3. O-Phospho-L-serine <=> L-Serine. O-Phospho-L-serine + H2O <=> L-Serine + Orthophosphate (R00582, EC 3.1.3.3). Catalysed by phosphoserine phosphatase: serB (CRH09_28855).

## C10-C20 isoprenoid biosynthesis, bacteria (module M00364, complete in this genome)
1. Dimethylallyl diphosphate + Isopentenyl diphosphate <=> Geranyl diphosphate. Dimethylallyl diphosphate + Isopentenyl diphosphate <=> Diphosphate + Geranyl diphosphate (R01658, EC 2.5.1.1). Catalysed by geranylgeranyl diphosphate synthase, type I: CRH09_12580, CRH09_15215, CRH09_23775, CRH09_23900, CRH09_26630, CRH09_26660.
2. Geranyl diphosphate + Isopentenyl diphosphate <=> trans,trans-Farnesyl diphosphate. Geranyl diphosphate + Isopentenyl diphosphate <=> Diphosphate + trans,trans-Farnesyl diphosphate (R02003, EC 2.5.1.10). Catalysed by geranylgeranyl diphosphate synthase, type I: CRH09_12580, CRH09_15215, CRH09_23775, CRH09_23900, CRH09_26630, CRH09_26660.
3. trans,trans-Farnesyl diphosphate + Isopentenyl diphosphate <=> Geranylgeranyl diphosphate. trans,trans-Farnesyl diphosphate + Isopentenyl diphosphate <=> Diphosphate + Geranylgeranyl diphosphate (R02061, EC 2.5.1.29). Catalysed by geranylgeranyl diphosphate synthase, type I: CRH09_12580, CRH09_15215, CRH09_23775, CRH09_23900, CRH09_26630, CRH09_26660.

## Proline biosynthesis, glutamate => proline (module M00015, complete in this genome)
1. L-Glutamate <=> L-Glutamyl 5-phosphate. ATP + L-Glutamate <=> ADP + L-Glutamyl 5-phosphate (R00239, EC 2.7.2.11). Catalysed by glutamate 5-kinase: CRH09_10110.
2. L-Glutamyl 5-phosphate <=> L-Glutamate 5-semialdehyde. L-Glutamate 5-semialdehyde + Orthophosphate + NADP+ <=> L-Glutamyl 5-phosphate + NADPH + H+ (R03313, EC 1.2.1.41). Catalysed by glutamate-5-semialdehyde dehydrogenase: CRH09_10410.
3. L-Glutamate 5-semialdehyde <=> (S)-1-Pyrroline-5-carboxylate. L-Glutamate 5-semialdehyde <=> (S)-1-Pyrroline-5-carboxylate + H2O (R03314). Non-enzymatic.
4. (S)-1-Pyrroline-5-carboxylate <=> L-Proline. Reaction R01251 (CRH09_36985), as in step 3 of module M00972.

## Propanoyl-CoA metabolism, propanoyl-CoA => succinyl-CoA (module M00741, complete in this genome)
1. Propanoyl-CoA <=> (S)-Methylmalonyl-CoA. ATP + Propanoyl-CoA + HCO3- <=> ADP + Orthophosphate + (S)-Methylmalonyl-CoA (R01859, EC 6.4.1.3). Catalysed by acetyl-CoA/propionyl-CoA/long-chain acyl-CoA carboxylase, biotin carboxylase, biotin carboxyl carrier protein: CRH09_06545; acetyl-CoA/propionyl-CoA carboxylase carboxyl transferase subunit: CRH09_11625; propionyl-CoA/long-chain acyl-CoA carboxylase carboxyl transferase subunit: CRH09_06520.
2. (S)-Methylmalonyl-CoA <=> (R)-Methylmalonyl-CoA. (R)-Methylmalonyl-CoA <=> (S)-Methylmalonyl-CoA (R02765, EC 5.1.99.1). Catalysed by methylmalonyl-CoA/ethylmalonyl-CoA epimerase: mce (CRH09_07175).
3. (R)-Methylmalonyl-CoA <=> Succinyl-CoA (R00833, EC 5.4.99.2). Catalysed by methylmalonyl-CoA mutase: CRH09_21340, CRH09_21345.

## Pyruvate oxidation, pyruvate => acetyl-CoA (module M00307, complete in this genome)
1. Pyruvate + Thiamin diphosphate => 2-(alpha-Hydroxyethyl)thiamine diphosphate. Pyruvate + Thiamin diphosphate <=> 2-(alpha-Hydroxyethyl)thiamine diphosphate + CO2 (R00014, EC 1.2.4.1, 2.2.1.6). Catalysed by pyruvate dehydrogenase E1 component subunit alpha: pdhA (CRH09_11365); pyruvate dehydrogenase E1 component subunit beta: CRH09_11360; pyruvate dehydrogenase E1 component: aceE (CRH09_11650), CRH09_32000; acetolactate synthase I/II/III large subunit: CRH09_05290, CRH09_28505, CRH09_38700; acetolactate synthase I/III small subunit: CRH09_28500.
2. 2-(alpha-Hydroxyethyl)thiamine diphosphate + Enzyme N6-(lipoyl)lysine <=> [Dihydrolipoyllysine-residue acetyltransferase] S-acetyldihydrolipoyllysine + Thiamin diphosphate (R03270, EC 1.2.4.1). Catalysed by pyruvate dehydrogenase E1 component subunit alpha: pdhA; pyruvate dehydrogenase E1 component subunit beta: CRH09_11360; pyruvate dehydrogenase E1 component: aceE, CRH09_32000.
3. [Dihydrolipoyllysine-residue acetyltransferase] S-acetyldihydrolipoyllysine => Acetyl-CoA + Enzyme N6-(dihydrolipoyl)lysine. Acetyl-CoA + Enzyme N6-(dihydrolipoyl)lysine <=> CoA + [Dihydrolipoyllysine-residue acetyltransferase] S-acetyldihydrolipoyllysine (R02569, EC 2.3.1.12). Catalysed by pyruvate dehydrogenase E2 component (dihydrolipoyllysine-residue acetyltransferase): CRH09_11355, sucB (CRH09_12300).
* Alternative to steps 1-3: Pyruvate <=> Acetyl-CoA. Pyruvate + CoA + NAD+ <=> Acetyl-CoA + CO2 + NADH + H+ (R00209, EC 1.2.1.104). Catalysed by pyruvate dehydrogenase E1 component subunit alpha: pdhA; pyruvate dehydrogenase E1 component subunit beta: CRH09_11360; pyruvate dehydrogenase E1 component: aceE, CRH09_32000; dihydrolipoyl dehydrogenase: lpdA; pyruvate dehydrogenase E2 component (dihydrolipoyllysine-residue acetyltransferase): CRH09_11355, sucB. Alternatively: 2 Reduced ferredoxin + Acetyl-CoA + CO2 + 2 H+ <=> 2 Oxidized ferredoxin + Pyruvate + CoA (R01196, EC 1.2.7.11). Catalysed by 2-oxoglutarate/2-oxoacid ferredoxin oxidoreductase subunit alpha: CRH09_22640; 2-oxoglutarate/2-oxoacid ferredoxin oxidoreductase subunit beta: CRH09_22635.
4. Enzyme N6-(dihydrolipoyl)lysine <=> Enzyme N6-(lipoyl)lysine. Reaction R07618 (lpdA), as in step 6 of module M00009.

## Phosphatidylcholine (PC) biosynthesis, PE => PC (module M00091, complete in this genome)
1. Phosphatidylethanolamine <=> Phosphatidyl-N-methylethanolamine. S-Adenosyl-L-methionine + Phosphatidylethanolamine <=> S-Adenosyl-L-homocysteine + Phosphatidyl-N-methylethanolamine (R02056, EC 2.1.1.17). Catalysed by phosphatidylethanolamine/phosphatidyl-N-methylethanolamine N-methyltransferase: CRH09_18340.
2. Phosphatidyl-N-methylethanolamine <=> Phosphatidyl-N-dimethylethanolamine. S-Adenosyl-L-methionine + Phosphatidyl-N-methylethanolamine <=> S-Adenosyl-L-homocysteine + Phosphatidyl-N-dimethylethanolamine (R03424, EC 2.1.1.71). Catalysed by phosphatidylethanolamine/phosphatidyl-N-methylethanolamine N-methyltransferase: CRH09_18340.
3. Phosphatidyl-N-dimethylethanolamine <=> Phosphatidylcholine. S-Adenosyl-L-methionine + Phosphatidyl-N-dimethylethanolamine <=> S-Adenosyl-L-homocysteine + Phosphatidylcholine (R01320, EC 2.1.1.71). Catalysed by phosphatidylethanolamine/phosphatidyl-N-methylethanolamine N-methyltransferase: CRH09_18340.

## Phosphatidylethanolamine (PE) biosynthesis, PA => PS => PE (module M00093, complete in this genome)
1. Phosphatidate <=> CDP-diacylglycerol. CTP + Phosphatidate <=> Diphosphate + CDP-diacylglycerol (R01799, EC 2.7.7.41). Catalysed by phosphatidate cytidylyltransferase: CRH09_27835.
2. CDP-diacylglycerol <=> Phosphatidylserine. CDP-diacylglycerol + L-Serine <=> CMP + Phosphatidylserine (R01800, EC 2.7.8.8). Catalysed by CDP-diacylglycerol---serine O-phosphatidyltransferase: CRH09_37530.
3. Phosphatidylserine <=> Phosphatidylethanolamine. Phosphatidylserine <=> Phosphatidylethanolamine + CO2 (R02055, EC 4.1.1.65). Catalysed by phosphatidylserine decarboxylase: CRH09_19565, CRH09_29785, CRH09_37525.

## GDP-Man biosynthesis, Fru-6P => GDP-Man (module M01000, complete in this genome)
1. D-Fructose 6-phosphate <=> D-Mannose 6-phosphate. D-Mannose 6-phosphate <=> D-Fructose 6-phosphate (R00772, EC 5.3.1.8). Catalysed by mannose-6-phosphate isomerase: manA (CRH09_32650).
2. D-Mannose 6-phosphate <=> D-Mannose 1-phosphate (R01818, EC 5.4.2.8). Catalysed by phosphomannomutase: CRH09_06390, CRH09_32640.
3. D-Mannose 1-phosphate <=> GDP-mannose. GTP + D-Mannose 1-phosphate <=> Diphosphate + GDP-mannose (R00885, EC 2.7.7.13). Catalysed by mannose-1-phosphate guanylyltransferase: CRH09_32675.

## Phosphate acetyltransferase-acetate kinase pathway, acetyl-CoA => acetate (module M00579, complete in this genome)
1. Acetyl-CoA <=> Acetyl phosphate. Acetyl-CoA + Orthophosphate <=> CoA + Acetyl phosphate (R00230, EC 2.3.1.8). Catalysed by phosphate acetyltransferase: CRH09_37770.
2. Acetyl phosphate <=> Acetate. ATP + Acetate <=> ADP + Acetyl phosphate (R00315, EC 2.7.2.1). Catalysed by acetate kinase: CRH09_37765.

## Meromycolic acid biosynthesis, initiation and elongation FAS II (KasA and KasB) (module M00886, partly present)
1. Acetyl-CoA <=> Malonyl-CoA. Reaction R00742 (CRH09_32415, CRH09_06545, CRH09_11625), as in step 1 of module M00885.
2. Malonyl-CoA + Acyl-carrier protein <=> Malonyl-[acyl-carrier protein]. Reaction R01626 (CRH09_11640, CRH09_08550), as in step 2 of module M00885.
3. Long-chain acyl-CoA + Malonyl-[acyl-carrier protein] => Long-chain 3-oxoacyl-[acyl-carrier protein]. Reaction R13257 (CRH09_37520, CRH09_38000), as in step 3 of module M00885.
4. From the product of step 2: Long-chain acyl-[acyl-carrier protein] + Malonyl-[acyl-carrier protein] => Long-chain 3-oxoacyl-[acyl-carrier protein]. Reaction R13258 (CRH09_07575, CRH09_11630, CRH09_18150), as in step 4 of module M00885.
5. Long-chain 3-oxoacyl-[acyl-carrier protein] => Long-chain (3R)-3-hydroxyacyl-[acyl-carrier protein]. Reaction R13259 (CRH09_09460, CRH09_21615), as in step 5 of module M00885.
6. Long-chain (3R)-3-hydroxyacyl-[acyl-carrier protein] => Long-chain trans-2-enoyl-[acyl-carrier protein]. Reaction R13260 (CRH09_36620), as in step 6 of module M00885.
7. Long-chain trans-2-enoyl-[acyl-carrier protein] => Long-chain acyl-[acyl-carrier protein]. Reaction R13261 (CRH09_09465, CRH09_21610), as in step 7 of module M00885.
8. From the product of step 2: Very-long-chain acyl-[acyl-carrier protein] + Malonyl-[acyl-carrier protein] => Very-long-chain 3-oxoacyl-[acyl-carrier protein]. Reaction R13262 (CRH09_07575, CRH09_11630, CRH09_18150), as in step 8 of module M00885.
9. Very-long-chain 3-oxoacyl-[acyl-carrier protein] => Very-long-chain (3R)-3-hydroxyacyl-[acyl-carrier protein]. Reaction R13263 (CRH09_09460, CRH09_21615), as in step 9 of module M00885.
10. Very-long-chain (3R)-3-hydroxyacyl-[acyl-carrier protein] => Very-long-chain trans-2-enoyl-[acyl-carrier protein]. Reaction R13264 (CRH09_36620), as in step 10 of module M00885.
11. Very-long-chain trans-2-enoyl-[acyl-carrier protein] => Very-long-chain acyl-[acyl-carrier protein]. Reaction R13265 (CRH09_09465, CRH09_21610), as in step 11 of module M00885.
12. From the product of step 2: Ultra-long-chain mono-unsaturated acyl-[acyl-carrier protein] + Malonyl-[acyl-carrier protein] <=> Ultra-long-chain mono-unsaturated 3-oxo-fatty acyl-[acyl-carrier protein]. Reaction R13266 (CRH09_07575, CRH09_11630, CRH09_18150), as in step 12 of module M00885.
13. Ultra-long-chain mono-unsaturated 3-oxo-fatty acyl-[acyl-carrier protein] <=> Ultra-long-chain mono-unsaturated (3R)-3-hydroxyacyl-[acyl-carrier protein]. Reaction R13267 (CRH09_09460, CRH09_21615), as in step 13 of module M00885.
14. Ultra-long-chain mono-unsaturated (3R)-3-hydroxyacyl-[acyl-carrier protein] <=> Ultra-long-chain mono-unsaturated trans-2-enoyl-[acyl-carrier protein]. Reaction R13268 (CRH09_36620), as in step 14 of module M00885.
15. Ultra-long-chain mono-unsaturated trans-2-enoyl-[acyl-carrier protein] <=> Ultra-long-chain mono-unsaturated acyl-[acyl-carrier protein]. Reaction R13269 (CRH09_09465, CRH09_21610), as in step 15 of module M00885.
16. From the product of step 2: Ultra-long-chain di-unsaturated acyl-[acyl-carrier protein] + Malonyl-[acyl-carrier protein] <=> Ultra-long-chain di-unsaturated 3-oxo-fatty acyl-[acyl-carrier protein]. Reaction R13270. No gene is listed for this step.
17. Ultra-long-chain di-unsaturated 3-oxo-fatty acyl-[acyl-carrier protein] <=> Ultra-long-chain di-unsaturated (3R)-3-hydroxyacyl-[acyl-carrier protein]. Ultra-long-chain di-unsaturated (3R)-3-hydroxyacyl-[acyl-carrier protein] + NADP+ <=> Ultra-long-chain di-unsaturated 3-oxo-fatty acyl-[acyl-carrier protein] + NADPH + H+ (R13271, EC 1.1.1.-). Catalysed by meromycolic acid 3-oxoacyl-[acyl-carrier protein] reductase: CRH09_09460, CRH09_21615.
18. Ultra-long-chain di-unsaturated (3R)-3-hydroxyacyl-[acyl-carrier protein] <=> Ultra-long-chain di-unsaturated trans-2-enoyl-[acyl-carrier protein]. Reaction R13272. No gene is listed for this step.
19. Ultra-long-chain di-unsaturated trans-2-enoyl-[acyl-carrier protein] <=> Ultra-long-chain di-unsaturated acyl-[acyl-carrier protein]. Ultra-long-chain di-unsaturated acyl-[acyl-carrier protein] + NAD+ <=> Ultra-long-chain di-unsaturated trans-2-enoyl-[acyl-carrier protein] + NADH + H+ (R13273, EC 1.3.1.118). Catalysed by meromycolic acid enoyl-[acyl-carrier protein] reductase: CRH09_09465, CRH09_21610.

## Reductive citrate cycle (Arnon-Buchanan cycle) (module M00173, partly present)
1. Acetyl-CoA <=> Pyruvate. Reaction R01196 (CRH09_22640, CRH09_22635), as in the alternative to steps 1-3 of module M00307.
2. Pyruvate <=> Phosphoenolpyruvate. ATP + Pyruvate + Orthophosphate <=> AMP + Phosphoenolpyruvate + Diphosphate (R00206, EC 2.7.9.1). Catalysed by pyruvate, orthophosphate dikinase: CRH09_04690.
3. Phosphoenolpyruvate <=> Oxaloacetate. Orthophosphate + Oxaloacetate <=> H2O + Phosphoenolpyruvate + CO2 (R00345, EC 4.1.1.31). Catalysed by phosphoenolpyruvate carboxylase: CRH09_24670.
* Alternative to steps 2-3: Pyruvate <=> Oxaloacetate. ATP + Pyruvate + HCO3- <=> ADP + Orthophosphate + Oxaloacetate (R00344, EC 6.4.1.1). Catalysed by pyruvate carboxylase: CRH09_28235.
4. Oxaloacetate <=> (S)-Malate. Reaction R00342 (CRH09_22675), as in step 10 of module M00009.
5. (S)-Malate <=> Fumarate. Reaction R01082 (CRH09_16970, aspA), as in step 9 of module M00009.
6. Fumarate <=> Succinate. Reaction R02164 (CRH09_06330, CRH09_39060, CRH09_06325, CRH09_39065, sdhC, CRH09_06335), as in step 8 of module M00009.
7. Succinate <=> Succinyl-CoA. Reaction R00405 (CRH09_35610, CRH09_35615), as in step 7 of module M00009.
8. Succinyl-CoA <=> 2-Oxoglutarate. Reaction R01197 (CRH09_22640, CRH09_22635), as in the alternative to steps 4-5 of module M00009.
9. 2-Oxoglutarate <=> Isocitrate. Reaction R00267 (CRH09_06125), as in step 3 of module M00009.
10. Isocitrate <=> cis-Aconitate. Reaction R01900 (acnA), as in step 2 of module M00009.
11. cis-Aconitate <=> Citrate. Reaction R01325 (acnA), as in step 2 of module M00009.
12. Citrate <=> (3S)-Citryl-CoA. Reaction R01322. No gene is listed for this step.
13. (3S)-Citryl-CoA <=> Oxaloacetate + Acetyl-CoA. Reaction R00354. No gene is listed for this step.

## Cobalamin biosynthesis, aerobic, uroporphyrinogen III => precorrin 2 => cobyrinate a,c-diamide (module M00925, partly present)
1. Uroporphyrinogen III <=> Precorrin 2. Reaction R03194 (cobA, CRH09_36935), as in step 6 of module M00846.
